997872.3 (emmamglass/ProbioticsAndWomensHealth): Pentose and glucuronate interconversions
Organism: Atopobium minutum 10063974
7 reactions and 10 genes.
The model file names no subsystems; reactions are grouped by the subsystem or pathway that their identifiers have in BiGG, VMH, KEGG or MetaCyc, so a group may be only a fragment of its pathway.
The model names genes by KEGG entries, such as ppeo:ABE82_04575. These are probably homologs, not this organism's own genes.

1. D-xylose:NADP+ 1-oxidoreductase (rxn15188_c), EC 1.1.1.179
   beta-D-Xylose + NADP <-> D-Xylonolactone + NADPH + H+  (cytosol)
   Genes: ppeo:ABE82_04575

2. L-ribulose-5-phosphate 4-epimerase (rxn04082_c), EC 5.1.3.4
   L-ribulose-5-phosphate <-> D-Xylulose5-phosphate  (cytosol)
   Genes: vig:BKP57_10655 or ols:Olsu_0111 or apv:Apar_0330

3. Xylulokinase (rxn32122_c), EC 2.7.1.17
   D-Lyxulose + ATP <-> ADP + H+ + D-Xylulose5-phosphate  (cytosol)
   Genes: klw:DA718_01525

4. Ribulose Phosphate 3 Epimerase (rxn33862_c), EC 5.-.-.-, 5.1.3.1, 5.1.3.22
   L-ribulose-5-phosphate <-> L-Xylulose 5-phosphate  (cytosol)
   Genes: acg:AWM71_03815 or apv:Apar_0331

5. 2-Dehydro-3-Deoxy-D-Pentonate Glycolaldehyde-Lyase (Pyruvate-Forming) (rxn01306_c), EC 4.1.2.28
   2-Dehydro-3-deoxy-D-xylonate <-> Glycolaldehyde + Pyruvate  (cytosol)
   Genes: mart:BTR34_16285

6. 3-dehydro-L-gulonate-6-phosphate carboxy-lyase (rxn04928_c), EC 4.1.1.85
   3-keto-L-gulonate-6-phosphate + H+ -> CO2 + L-Xylulose 5-phosphate  (cytosol)
   Genes: acg:AWM71_03810

7. GALU (rxn38117_c), EC 2.7.7.9
   UTP + Glucose-1-phosphate <-> PPi + UDP-glucose  (cytosol)
   Genes: apv:Apar_1293